One subsystem of filtered-Reactions.tbl (DriesClose/Validation-PaRMMoSaHN), a genome-scale metabolic model of an organism or community that the file does not name: 3 reactions and 1 gene.

1. S-Adenosyl-L-methionine:ethanolamine-phosphate N-methyltransferase, EC 2.1.1.103
   S-Adenosyl-L-methionine + Phosphoethanolamine <-> H+ + S-Adenosyl-homocysteine + N-Methylethanolamine phosphate  (cytosol)
   Genes: EABAIN_05290

2. S-Adenosyl-L-methionine:phosphodimethylethanolamine N-methyltransferase, EC 2.1.1.103
   H+ + S-Adenosyl-homocysteine + Phosphocholine -> S-Adenosyl-L-methionine + Phosphodimethylethanolamine  (cytosol)
   Genes: EABAIN_05290

3. S-Adenosyl-L-methionine:methylethanolamine phosphate N-methyltransferase, EC 2.1.1.103
   S-Adenosyl-L-methionine + N-Methylethanolamine phosphate -> H+ + S-Adenosyl-homocysteine + Phosphodimethylethanolamine  (cytosol)
   Genes: EABAIN_05290

Subsystem: phosphatidylcholine biosynthesis IV